EMBL GEMs Variovorax paradoxus EPS: Nitrogen metabolism
Organism: Variovorax paradoxus EPS
6 reactions and 6 genes.
The model file names no subsystems; reactions are grouped by the subsystem or pathway that their identifiers have in BiGG, VMH, KEGG or MetaCyc, so a group may be only a fragment of its pathway.

1. Allantoinase, EC 3.5.2.5
   Allantoin + H2O -> Allantoate + H+  (cytosol)
   Genes: WP_013540147.1 or WP_013542917.1

2. Cyanate aminohydrolase, EC 4.2.1.104
   Cyanate + 3 H+ + Bicarbonate -> 2 CO2 + Ammonium  (cytosol)
   Genes: WP_013539906.1

3. GLYCL 2, EC 2.1.2.10
   CO2 + 5,10-Methylenetetrahydrofolate + NADH + Ammonium -> Glycine + NAD+ + 5,6,7,8-Tetrahydrofolate  (cytosol)
   Genes: WP_013540768.1

4. Ferredoxin-nitrate reductase, EC 1.7.7.2
   2 H+ + Nitrate + 2 Reduced ferredoxin -> H2O + Nitrite + 2 Oxidized ferredoxin  (cytosol)
   Genes: WP_041943884.1

5. Nitrite Reductase (Menaquinole-8, periplasm)
   3 Menaquinol 8 [cytosol] + 2 H+ [periplasm] + Nitrite [periplasm] -> 3 Menaquinone 8 [cytosol] + 2 H2O [periplasm] + Ammonium [periplasm]

6. Ureidoglycolate hydrolase, EC 3.5.3.19
   2 H+ + H2O + (-)-Ureidoglycolate -> CO2 + Glyoxylate + 2 Ammonium  (cytosol)
   Genes: WP_013539350.1

Genes: WP_013540147.1, WP_013542917.1, WP_013539906.1, WP_013540768.1, WP_041943884.1, WP_013539350.1